A KEGG organism pathway
Organism: Escherichia coli clone D i2 (Prokaryotes > Bacteria > Enterobacteria > Escherichia) (part 2 of 3)
Projected from a reference pathway through KEGG orthologs, so not all of it need apply to this organism.

Reaction sequence 14
(5) (R)-Pantoate + beta-Alanine <=> Pantothenate. ATP + (R)-Pantoate + beta-Alanine <=> AMP + Diphosphate + Pantothenate (R02473, EC 6.3.2.1). Catalysed by pantoate--beta-alanine ligase: panC (i02_0151).

Reaction sequence 15
(1) 3-Methyl-2-oxobutanoic acid + Acetyl-CoA <=> alpha-Isopropylmalate. alpha-Isopropylmalate + CoA <=> Acetyl-CoA + 3-Methyl-2-oxobutanoic acid + H2O (R01213, EC 2.3.3.13). Catalysed by 2-isopropylmalate synthase: leuA (i02_0081).
(2) alpha-Isopropylmalate <=> (2R,3S)-3-Isopropylmalate. alpha-Isopropylmalate <=> 2-Isopropylmaleate + H2O (R03968, EC 4.2.1.33). Catalysed by 3-isopropylmalate/(R)-2-methylmalate dehydratase large subunit: leuC (i02_0079); 3-isopropylmalate/(R)-2-methylmalate dehydratase small subunit: leuD (i02_0078). Then: (2R,3S)-3-Isopropylmalate <=> 2-Isopropylmaleate + H2O (R04001, EC 4.2.1.33). Catalysed by 3-isopropylmalate/(R)-2-methylmalate dehydratase large subunit: leuC; 3-isopropylmalate/(R)-2-methylmalate dehydratase small subunit: leuD.
(3) (2R,3S)-3-Isopropylmalate => 4-Methyl-2-oxopentanoate. (2R,3S)-3-Isopropylmalate + NAD+ <=> (2S)-2-Isopropyl-3-oxosuccinate + NADH + H+ (R04426, EC 1.1.1.85). Catalysed by 3-isopropylmalate dehydrogenase: leuB (i02_0080). Then: 4-Methyl-2-oxopentanoate + CO2 <=> (2S)-2-Isopropyl-3-oxosuccinate (R01652). Non-enzymatic.

Reaction sequence 16
(1) L-Lysine <=> N6-Hydroxy-L-lysine. L-Lysine + Oxygen + NADPH + H+ <=> N6-Hydroxy-L-lysine + NADP+ + H2O (R00448, EC 1.14.13.59). Catalysed by lysine N6-hydroxylase: iucD (i02_3317).
(2) N6-Hydroxy-L-lysine <=> N6-Acetyl-N6-hydroxy-L-lysine. Acetyl-CoA + N6-Hydroxy-L-lysine <=> CoA + N6-Acetyl-N6-hydroxy-L-lysine (R03168, EC 2.3.1.102). Catalysed by acetyl CoA:N6-hydroxylysine acetyl transferase: iucB (i02_3319).
(3) N6-Acetyl-N6-hydroxy-L-lysine + Citrate <=> N2-Citryl-N6-acetyl-N6-hydroxy-L-lysine. Citrate + N6-Acetyl-N6-hydroxy-L-lysine + ATP <=> N2-Citryl-N6-acetyl-N6-hydroxy-L-lysine + AMP + Diphosphate (R10090, EC 6.3.2.38). Catalysed by N2-citryl-N6-acetyl-N6-hydroxylysine synthase: iucA (i02_3320).
(4) N2-Citryl-N6-acetyl-N6-hydroxy-L-lysine <=> Aerobactin. N2-Citryl-N6-acetyl-N6-hydroxy-L-lysine + N6-Acetyl-N6-hydroxy-L-lysine + ATP <=> Aerobactin + AMP + Diphosphate (R10091, EC 6.3.2.39). Catalysed by aerobactin synthase: iucC (i02_3318).

Reaction sequence 17
(1) Chorismate <=> Prephenate (R01715, EC 5.4.99.5). Catalysed by chorismate mutase / prephenate dehydratase: pheA (i02_2916); chorismate mutase / prephenate dehydrogenase: tyrA (i02_2917).
(2) Prephenate <=> Phenylpyruvate. Prephenate <=> Phenylpyruvate + H2O + CO2 (R01373, EC 4.2.1.51). Catalysed by chorismate mutase / prephenate dehydratase: pheA.
(3) Phenylpyruvate <=> L-Phenylalanine. L-Phenylalanine + 2-Oxoglutarate <=> Phenylpyruvate + L-Glutamate (R00694, EC 2.6.1.1, 2.6.1.57, 2.6.1.9). Catalysed by aspartate aminotransferase: aspC (i02_0979); histidinol-phosphate aminotransferase: hisC; aromatic-amino-acid transaminase: tyrB (i02_4616).

Reaction sequence 18
(1) L-Serine <=> O-Acetyl-L-serine. L-Serine + Acetyl-CoA <=> O-Acetyl-L-serine + CoA (R00586, EC 2.3.1.30). Catalysed by serine O-acetyltransferase: cysE (i02_4093).
(2) O-Acetyl-L-serine + Hydrogen sulfide <=> L-Cysteine. O-Acetyl-L-serine + Hydrogen sulfide <=> L-Cysteine + Acetate (R00897, EC 2.5.1.47). Catalysed by cysteine synthase: cysK (i02_2746).

Reaction sequence 19 (genes listed for only part of it)
(1) Dimethylallyl diphosphate + Isopentenyl diphosphate <=> Geranyl diphosphate. Dimethylallyl diphosphate + Isopentenyl diphosphate <=> Diphosphate + Geranyl diphosphate (R01658, EC 2.5.1.1). Catalysed by farnesyl diphosphate synthase: ispA (i02_0513).
(2) Geranyl diphosphate + Isopentenyl diphosphate <=> trans,trans-Farnesyl diphosphate. Geranyl diphosphate + Isopentenyl diphosphate <=> Diphosphate + trans,trans-Farnesyl diphosphate (R02003, EC 2.5.1.10). Catalysed by farnesyl diphosphate synthase: ispA.
(3) trans,trans-Farnesyl diphosphate + Isopentenyl diphosphate <=> Geranylgeranyl diphosphate. Reaction R02061. No gene is listed for this step.

Reaction sequence 20 (genes listed for only part of it)
(1) L-Aspartate <=> 4-Phospho-L-aspartate. Reaction R00480 (lysC, thrA, metL), as in step 1 of reaction sequence 13.
(2) 4-Phospho-L-aspartate <=> L-Aspartate 4-semialdehyde. Reaction R02291 (asd), as in step 2 of reaction sequence 13.
(3) L-Aspartate 4-semialdehyde <=> (2S,4S)-4-Hydroxy-2,3,4,5-tetrahydrodipicolinate. L-Aspartate 4-semialdehyde + Pyruvate <=> (2S,4S)-4-Hydroxy-2,3,4,5-tetrahydrodipicolinate + H2O (R10147, EC 4.3.3.7). Catalysed by 4-hydroxy-tetrahydrodipicolinate synthase: i02_0731, dapA (i02_2802).
(4) (2S,4S)-4-Hydroxy-2,3,4,5-tetrahydrodipicolinate <=> 2,3,4,5-Tetrahydrodipicolinate. 2,3,4,5-Tetrahydrodipicolinate + NAD+ + H2O <=> (2S,4S)-4-Hydroxy-2,3,4,5-tetrahydrodipicolinate + NADH + H+ (R04198, EC 1.17.1.8). Catalysed by 4-hydroxy-tetrahydrodipicolinate reductase: dapB (i02_0030). Alternatively: 2,3,4,5-Tetrahydrodipicolinate + NADP+ + H2O <=> (2S,4S)-4-Hydroxy-2,3,4,5-tetrahydrodipicolinate + NADPH + H+ (R04199, EC 1.17.1.8). Catalysed by 4-hydroxy-tetrahydrodipicolinate reductase: dapB.
(5) 2,3,4,5-Tetrahydrodipicolinate <=> LL-2,6-Diaminoheptanedioate. Reaction R07613. No gene is listed for this step.
(6) LL-2,6-Diaminoheptanedioate <=> meso-2,6-Diaminoheptanedioate (R02735, EC 5.1.1.7). Catalysed by diaminopimelate epimerase: dapF (i02_4323).
(7) meso-2,6-Diaminoheptanedioate <=> L-Lysine. meso-2,6-Diaminoheptanedioate <=> L-Lysine + CO2 (R00451, EC 4.1.1.20). Catalysed by diaminopimelate decarboxylase: lysA (i02_3154).

Reaction sequence 21 (genes listed for only part of it)
(1) Ammonia <=> L-Glutamine. ATP + L-Glutamate + Ammonia <=> ADP + Orthophosphate + L-Glutamine (R00253, EC 6.3.1.2). Catalysed by glutamine synthetase: glnA (i02_4412).
(2) L-Glutamine <=> Carbamoyl phosphate. 2 ATP + L-Glutamine + HCO3- + H2O <=> 2 ADP + Orthophosphate + L-Glutamate + Carbamoyl phosphate (R00575, EC 6.3.5.5). Catalysed by carbamoyl-phosphate synthase large subunit: carB (i02_0034); carbamoyl-phosphate synthase small subunit: carA (i02_0033).
(3) Carbamoyl phosphate <=> L-Citrulline. Carbamoyl phosphate + L-Ornithine <=> Orthophosphate + L-Citrulline (R01398, EC 2.1.3.3). Catalysed by ornithine carbamoyltransferase: i02_4853, argI (i02_4858).
(4) L-Citrulline <=> N-(L-Arginino)succinate. ATP + L-Citrulline + L-Aspartate <=> AMP + Diphosphate + N-(L-Arginino)succinate (R01954, EC 6.3.4.5). Catalysed by argininosuccinate synthase: argG (i02_3616).
(5) N-(L-Arginino)succinate <=> L-Arginine. N-(L-Arginino)succinate <=> Fumarate + L-Arginine (R01086, EC 4.3.2.1). Catalysed by argininosuccinate lyase: argH (i02_4510).
(6) L-Arginine <=> CO2 + Ammonia. Reaction R13308. No gene is listed for this step.

Reaction sequence 22 (genes listed for only part of it)
(1) D-Glucose 1-phosphate <=> ADP-glucose. ATP + D-Glucose 1-phosphate <=> Diphosphate + ADP-glucose (R00948, EC 2.7.7.27). Catalysed by glucose-1-phosphate adenylyltransferase: glgC (i02_3888).
(2) ADP-glucose <=> Amylose. ADP-glucose + Amylose <=> ADP + Amylose (R02421, EC 2.4.1.21). Catalysed by starch synthase: glgA (i02_3887).
(3) Amylose <=> Starch (R02110, EC 2.4.1.18). Catalysed by 1,4-alpha-glucan branching enzyme: glgB (i02_3890).
(4) Starch <=> Maltodextrin. Reaction R11261. No gene is listed for this step.
(5) Maltodextrin <=> 1-alpha-D-[(1->4)-alpha-D-Glucosyl](n-1)-alpha-D-glucopyranoside. Reaction R01824. No gene is listed for this step.
(6) 1-alpha-D-[(1->4)-alpha-D-Glucosyl](n-1)-alpha-D-glucopyranoside <=> alpha,alpha-Trehalose. Reaction R11256. No gene is listed for this step.

Reaction sequence 23 (genes listed for only part of it)
(1) D-Glucose 1-phosphate <=> dTDP-glucose. dTTP + D-Glucose 1-phosphate <=> Diphosphate + dTDP-glucose (R02328, EC 2.7.7.24). Catalysed by glucose-1-phosphate thymidylyltransferase: rffH (i02_4302).
(2) dTDP-glucose <=> dTDP-4-oxo-6-deoxy-D-glucose. dTDP-glucose <=> dTDP-4-oxo-6-deoxy-D-glucose + H2O (R06513, EC 4.2.1.46). Catalysed by dTDP-glucose 4,6-dehydratase: rffG (i02_4301).
(3) dTDP-4-oxo-6-deoxy-D-glucose <=> dTDP-4-dehydro-beta-L-rhamnose. Reaction R06514. No gene is listed for this step.
(4) dTDP-4-dehydro-beta-L-rhamnose <=> dTDP-L-rhamnose. Reaction R02777. No gene is listed for this step.

Further reactions
* 3-Oxo-OPC8-CoA <=> OPC6-CoA. OPC6-CoA + Acetyl-CoA <=> CoA + 3-Oxo-OPC8-CoA (R07891, EC 2.3.1.16). Catalysed by acetyl-CoA acyltransferase: fadI (i02_2684), fadA (i02_4386).
* 3-Oxo-OPC6-CoA <=> OPC4-CoA. OPC4-CoA + Acetyl-CoA <=> CoA + 3-Oxo-OPC6-CoA (R07895, EC 2.3.1.16). Catalysed by acetyl-CoA acyltransferase: fadI, fadA.
* 3-Oxo-OPC4-CoA <=> (+)-7-Isojasmonic acid CoA. (+)-7-Isojasmonic acid CoA + Acetyl-CoA <=> CoA + 3-Oxo-OPC4-CoA (R07899, EC 2.3.1.16). Catalysed by acetyl-CoA acyltransferase: fadI, fadA.
* Acetyl-CoA <=> Acetoacetyl-CoA. 2 Acetyl-CoA <=> CoA + Acetoacetyl-CoA (R00238, EC 2.3.1.16, 2.3.1.9). Catalysed by acetyl-CoA C-acetyltransferase: atoB (i02_2565), yqeF (i02_3160); acetyl-CoA acyltransferase: fadI, fadA.
* trans-Anhydromevalonate 5-phosphate <=> Isopentenyl phosphate. trans-Anhydromevalonate 5-phosphate <=> Isopentenyl phosphate + CO2 (R12895, EC 4.1.1.126). Catalysed by flavin prenyltransferase: ubiX.
* 2-Phosphoglycolate <=> Glycolate. 2-Phosphoglycolate + H2O <=> Glycolate + Orthophosphate (R01334, EC 3.1.3.18). Catalysed by phosphoglycolate phosphatase: gph (i02_3827).
* Glycolate + Oxygen <=> Glyoxylate + Hydrogen peroxide (R00475, EC 1.1.3.15). Catalysed by glycolate dehydrogenase FAD-linked subunit: glcD (i02_3400); glycolate dehydrogenase FAD-binding subunit: glcE (i02_3399); glycolate dehydrogenase iron-sulfur subunit: pir (i02_3398).
* Hydrogen peroxide <=> Oxygen. 2 Hydrogen peroxide <=> Oxygen + 2 H2O (R00009, EC 1.11.1.6). Catalysed by catalase: katE (i02_1951).
* Glycine <=> L-Serine. 5,10-Methylenetetrahydrofolate + Glycine + H2O <=> Tetrahydrofolate + L-Serine (R00945, EC 2.1.2.1). Catalysed by glycine hydroxymethyltransferase: glyA (i02_2868).
* Hydroxypyruvate <=> D-Glycerate. D-Glycerate + NAD+ <=> Hydroxypyruvate + NADH + H+ (R01388, EC 1.1.1.81). Catalysed by glyoxylate/hydroxypyruvate/2-ketogluconate reductase: yiaE (i02_4039); glyoxylate/hydroxypyruvate reductase: ycdW (i02_1181).
* Hydroxypyruvate <=> D-Glycerate. D-Glycerate + NADP+ <=> Hydroxypyruvate + NADPH + H+ (R01392, EC 1.1.1.79, 1.1.1.81). Catalysed by glyoxylate/hydroxypyruvate/2-ketogluconate reductase: yiaE; glyoxylate/hydroxypyruvate reductase: ycdW.
* Glycine <=> Ammonia. Glycine + Tetrahydrofolate + NAD+ <=> 5,10-Methylenetetrahydrofolate + Ammonia + CO2 + NADH + H+ (R01221, EC 1.4.1.27). Catalysed by glycine cleavage system P protein (glycine dehydrogenase): gcvP (i02_3203); dihydrolipoyl dehydrogenase: lpdA (i02_0132), i02_4620; glycine cleavage system T protein (aminomethyltransferase): gcvT (i02_3205); glycine cleavage system H protein: gcvH (i02_3204).
* 3,4-Dihydroxy-L-phenylalanine <=> 4,5-seco-Dopa. 3,4-Dihydroxy-L-phenylalanine + Oxygen <=> 4,5-seco-Dopa (R08836, EC 1.13.11.-). Catalysed by 4,5-DOPA dioxygenase extradiol: ygiD (i02_3482).
* D-Fructose 6-phosphate <=> D-Mannose 6-phosphate. D-Mannose 6-phosphate <=> D-Fructose 6-phosphate (R00772, EC 5.3.1.8). Catalysed by mannose-6-phosphate isomerase: manA (i02_1825).
* D-Mannose 6-phosphate <=> D-Mannose 1-phosphate (R01818, EC 5.4.2.8). Catalysed by phosphomannomutase: manB (i02_2357), cpsG (i02_2372).
* D-Mannose 1-phosphate <=> GDP-mannose. GTP + D-Mannose 1-phosphate <=> Diphosphate + GDP-mannose (R00885, EC 2.7.7.13). Catalysed by mannose-1-phosphate guanylyltransferase: i02_2358, cpsB (i02_2374).
* Anthraniloyl-CoA <=> 2-Methylquinolin-4-ol. Anthraniloyl-CoA + 2 Malonyl-CoA <=> 2-Methylquinolin-4-ol + 3 CO2 + 3 CoA (R12049, EC 2.3.1.-). Catalysed by acyl carrier protein: i02_1092, i02_1093, acpP (i02_1248), i02_3405.
* Indoleglycerol phosphate <=> Indole. Indoleglycerol phosphate <=> Indole + D-Glyceraldehyde 3-phosphate (R02340, EC 4.2.1.20). Catalysed by tryptophan synthase alpha chain: trpA; tryptophan synthase beta chain: trpB.
* L-Methionine <=> S-Adenosyl-L-methionine. Orthophosphate + Diphosphate + S-Adenosyl-L-methionine <=> ATP + L-Methionine + H2O (R00177, EC 2.5.1.6). Catalysed by S-adenosylmethionine synthetase: metK (i02_3246).
* Prephenate <=> L-Arogenate. Oxaloacetate + L-Arogenate <=> L-Aspartate + Prephenate (R01731, EC 2.6.1.57). Catalysed by aromatic-amino-acid transaminase: tyrB.
* L-Arogenate <=> L-Phenylalanine. L-Arogenate <=> L-Phenylalanine + H2O + CO2 (R00691, EC 4.2.1.51). Catalysed by chorismate mutase / prephenate dehydratase: pheA.
* L-Lysine <=> Cadaverine. L-Lysine <=> Cadaverine + CO2 (R00462, EC 4.1.1.18). Catalysed by lysine decarboxylase: ldcC (i02_0206), cadA (i02_4725).
* L-Glutamate + L-Cysteine => gamma-L-Glutamyl-L-cysteine. ATP + L-Glutamate + L-Cysteine <=> ADP + Orthophosphate + gamma-L-Glutamyl-L-cysteine (R00894, EC 6.3.2.2). Catalysed by glutamate---cysteine ligase: gshA (i02_2975).
* trans,trans-Farnesyl diphosphate <=> di-trans,poly-cis-Undecaprenyl diphosphate. trans,trans-Farnesyl diphosphate + 8 Isopentenyl diphosphate <=> di-trans,poly-cis-Undecaprenyl diphosphate + 8 Diphosphate (R06447, EC 2.5.1.31). Catalysed by undecaprenyl diphosphate synthase: yaeS (i02_0194).
* trans,trans-Farnesyl diphosphate <=> all-trans-Octaprenyl diphosphate. trans,trans-Farnesyl diphosphate + 5 Isopentenyl diphosphate <=> all-trans-Octaprenyl diphosphate + 5 Diphosphate (R09248, EC 2.5.1.90). Catalysed by octaprenyl-diphosphate synthase: ispB (i02_3631).
* Acyl-carrier protein + Malonyl-CoA <=> Malonyl-[acyl-carrier protein]. Malonyl-CoA + Acyl-carrier protein <=> CoA + Malonyl-[acyl-carrier protein] (R01626, EC 2.3.1.39). Catalysed by [acyl-carrier-protein] S-malonyltransferase: fabD (i02_1246).
* Acetyl-CoA <=> Malonyl-CoA. ATP + Acetyl-CoA + HCO3- <=> ADP + Orthophosphate + Malonyl-CoA (R00742, EC 6.4.1.2). Catalysed by acetyl-CoA carboxylase, biotin carboxylase subunit: accC (i02_3694); acetyl-CoA carboxylase carboxyl transferase subunit alpha: accA (i02_0205); acetyl-CoA carboxylase carboxyl transferase subunit beta: accD (i02_2658); acetyl-CoA carboxylase biotin carboxyl carrier protein: accB (i02_3693).
* Acetate <=> Acetyl-CoA. ATP + Acetate + CoA <=> AMP + Diphosphate + Acetyl-CoA (R00235, EC 6.2.1.1). Catalysed by acetyl-CoA synthetase: acs (i02_4648).
* Propanoyl-CoA + Acetyl-CoA <=> 2-Methylacetoacetyl-CoA. Propanoyl-CoA + Acetyl-CoA <=> CoA + 2-Methylacetoacetyl-CoA (R00927, EC 2.3.1.16). Catalysed by acetyl-CoA acyltransferase: fadI, fadA.
* cis-beta-D-Glucosyl-2-hydroxycinnamate <=> cis-2-Hydroxycinnamate. cis-beta-D-Glucosyl-2-hydroxycinnamate + H2O <=> cis-2-Hydroxycinnamate + D-Glucose (R04998, EC 3.2.1.21). Catalysed by beta-glucosidase: bglX (i02_2463).
* Acetaldehyde <=> Acetate. Acetaldehyde + NADP+ + H2O <=> Acetate + NADPH + H+ (R00711, EC 1.2.1.-). Catalysed by aldehyde dehydrogenase: aldB (i02_4073).
* Malonyl-CoA <=> Dodecanoyl-[acyl-carrier protein]. Malonyl-CoA + Acetyl-CoA <=> Dodecanoyl-[acyl-carrier protein] (R11671). Catalysed by 3-oxoacyl-[acyl-carrier protein] reductase: fabG (i02_1080), i02_1247; enoyl-[acyl-carrier protein] reductase I: fabI (i02_1589); [acyl-carrier-protein] S-malonyltransferase: fabD.
* L-Aspartate <=> Oxaloacetate. L-Aspartate + 2-Oxoglutarate <=> Oxaloacetate + L-Glutamate (R00355, EC 2.6.1.1). Catalysed by aspartate aminotransferase: aspC.
* Oxaloacetate <=> Phosphoenolpyruvate. ATP + Oxaloacetate <=> ADP + Phosphoenolpyruvate + CO2 (R00341, EC 4.1.1.49). Catalysed by phosphoenolpyruvate carboxykinase (ATP): pckA (i02_3847).
* Phosphoenolpyruvate + Glycerone <=> Pyruvate + Glycerone phosphate (R01012, EC 2.7.1.121). Catalysed by phosphoenolpyruvate---glycerone phosphotransferase subunit DhaK: ycgT (i02_1488).
* Pyruvate <=> Phosphoenolpyruvate. ATP + Pyruvate + H2O <=> AMP + Phosphoenolpyruvate + Orthophosphate (R00199, EC 2.7.9.2). Catalysed by pyruvate, water dikinase: ppsA (i02_1920).
* Pyruvate <=> Phosphoenolpyruvate. ATP + Pyruvate <=> ADP + Phosphoenolpyruvate (R00200, EC 2.7.1.40). Catalysed by pyruvate kinase: pykF (i02_1893), pykA (i02_2084).
* Pyruvate <=> Acetyl-CoA. Pyruvate + CoA + NAD+ <=> Acetyl-CoA + CO2 + NADH + H+ (R00209, EC 1.2.1.104). Catalysed by pyruvate dehydrogenase E1 component: aceE (i02_0130); dihydrolipoyl dehydrogenase: lpdA, i02_4620; pyruvate dehydrogenase E2 component (dihydrolipoyllysine-residue acetyltransferase): aceF (i02_0131).
* Pyruvate <=> Acetyl-CoA. 2 Reduced ferredoxin + Acetyl-CoA + CO2 + 2 H+ <=> 2 Oxidized ferredoxin + Pyruvate + CoA (R01196, EC 1.2.7.1). Catalysed by pyruvate-ferredoxin/flavodoxin oxidoreductase: ydbK (i02_1648).
* 4-Coumarate <=> 4-Hydroxystyrene. 4-Coumarate <=> 4-Hydroxystyrene + CO2 (R02952, EC 4.1.1.102). Catalysed by flavin prenyltransferase: ubiX.
* Sinapyl alcohol <=> Syringyl lignin (R03919, EC 1.11.1.21). Catalysed by catalase-peroxidase: katG (i02_4492).
* L-Tyrosine <=> 3-(4-Hydroxyphenyl)pyruvate. L-Tyrosine + 2-Oxoglutarate <=> 3-(4-Hydroxyphenyl)pyruvate + L-Glutamate (R00734, EC 2.6.1.1, 2.6.1.57, 2.6.1.9). Catalysed by aspartate aminotransferase: aspC; histidinol-phosphate aminotransferase: hisC; aromatic-amino-acid transaminase: tyrB.
* Coniferyl alcohol <=> Guaiacyl lignin (R02596, EC 1.11.1.21). Catalysed by catalase-peroxidase: katG.
* 4-Coumaryl alcohol <=> p-Hydroxyphenyl lignin (R04007, EC 1.11.1.21). Catalysed by catalase-peroxidase: katG.
* Dimethylallyl diphosphate <=> tRNA containing 6-isopentenyladenosine. Dimethylallyl diphosphate + tRNA adenine <=> Diphosphate + tRNA containing 6-isopentenyladenosine (R01122, EC 2.5.1.75). Catalysed by tRNA dimethylallyltransferase: miaA (i02_4763).
* Dimethylallyl diphosphate <=> 1-Hydroxy-2-methyl-2-butenyl 4-diphosphate. Dimethylallyl diphosphate + 2 Oxidized ferredoxin + H2O <=> 1-Hydroxy-2-methyl-2-butenyl 4-diphosphate + 2 Reduced ferredoxin + 2 H+ (R08210, EC 1.17.7.4). Catalysed by 4-hydroxy-3-methylbut-2-en-1-yl diphosphate reductase: ispH.
* Menaquinone <=> Menaquinol. Menaquinone + H+ + NADH <=> Menaquinol + NAD+ (R02964, EC 1.6.5.2). Catalysed by NAD(P)H dehydrogenase (quinone): wrbA (i02_1041), i02_3033; NAD(P)H dehydrogenase (quinone): ytfG (i02_4813).
* Isochorismate <=> (2S,3S)-2,3-Dihydro-2,3-dihydroxybenzoate. Isochorismate + H2O <=> (2S,3S)-2,3-Dihydro-2,3-dihydroxybenzoate + Pyruvate (R03037, EC 3.3.2.1). Catalysed by bifunctional isochorismate lyase / aryl carrier protein: entB (i02_0656).
* (2S,3S)-2,3-Dihydro-2,3-dihydroxybenzoate <=> 2,3-Dihydroxybenzoate. (2S,3S)-2,3-Dihydro-2,3-dihydroxybenzoate + NAD+ <=> 2,3-Dihydroxybenzoate + NADH + H+ (R01505, EC 1.3.1.28). Catalysed by 2,3-dihydro-2,3-dihydroxybenzoate dehydrogenase: entA (i02_0657).
* 2,3-Dihydroxybenzoate <=> Enterochelin. 6 ATP + 3 2,3-Dihydroxybenzoate + 3 L-Serine <=> Enterochelin + 6 AMP + 6 Diphosphate (R07644, EC 6.3.2.14). Catalysed by bifunctional isochorismate lyase / aryl carrier protein: entB; enterobactin synthetase component D / holo-[acyl-carrier protein] synthase: entD (i02_0643); 2,3-dihydroxybenzoate---[aryl-carrier protein] ligase: entE (i02_0655); L-serine---[L-seryl-carrier protein] ligase: entF (i02_0647).
* Isochorismate <=> Salicylate. Isochorismate <=> Salicylate + Pyruvate (R06602, EC 4.2.99.21). Catalysed by salicylate synthetase: i02_2236.
* Phylloquinol <=> Phylloquinone. Phylloquinone + NADH + H+ <=> Phylloquinol + NAD+ (R03816, EC 1.6.5.2). Catalysed by NAD(P)H dehydrogenase (quinone): wrbA, i02_3033; NAD(P)H dehydrogenase (quinone): ytfG.
* L-Valine <=> 3-Methyl-2-oxobutanoic acid. L-Valine + Pyruvate <=> 3-Methyl-2-oxobutanoic acid + L-Alanine (R01215, EC 2.6.1.66). Catalysed by valine--pyruvate aminotransferase: avtA (i02_4060); alanine-synthesizing transaminase: i02_2630.
* 2-Oxoglutarate <=> Succinyl-CoA. 2-Oxoglutarate + CoA + NAD+ <=> Succinyl-CoA + CO2 + NADH + H+ (R08549, EC 1.2.1.105). Catalysed by 2-oxoglutarate dehydrogenase E1 component: sucA (i02_0773), sucA (i02_4617); dihydrolipoyl dehydrogenase: lpdA, i02_4620; 2-oxoglutarate dehydrogenase E2 component (dihydrolipoamide succinyltransferase): sucB (i02_0774), i02_4619.
* L-Glutamate <=> 2-Oxoglutarate. 2 L-Glutamate + NADP+ <=> L-Glutamine + 2-Oxoglutarate + NADPH + H+ (R00114, EC 1.4.1.13). Catalysed by glutamate synthase (NADPH) large chain: gltB (i02_3657); glutamate synthase (NADPH) small chain: gltD (i02_3658).
* L-Glutamate <=> L-Glutamyl 5-phosphate. ATP + L-Glutamate <=> ADP + L-Glutamyl 5-phosphate (R00239, EC 2.7.2.11). Catalysed by glutamate 5-kinase: proB (i02_0368).
* L-Glutamate <=> N-Acetyl-L-glutamate. Acetyl-CoA + L-Glutamate <=> CoA + N-Acetyl-L-glutamate (R00259, EC 2.3.1.1). Catalysed by amino-acid N-acetyltransferase: argA (i02_3134).
* N-Acetyl-L-glutamate <=> N-Acetyl-L-glutamate 5-phosphate. ATP + N-Acetyl-L-glutamate <=> ADP + N-Acetyl-L-glutamate 5-phosphate (R02649, EC 2.7.2.8). Catalysed by acetylglutamate kinase: argB (i02_4509).
* Uroporphyrinogen I <=> Coproporphyrinogen I. Uroporphyrinogen I <=> Coproporphyrinogen I + 4 CO2 (R04972, EC 4.1.1.37). Catalysed by uroporphyrinogen decarboxylase: hemE.
* Heme <=> Heme O. Heme + H2O + trans,trans-Farnesyl diphosphate <=> Heme O + Diphosphate (R07411, EC 2.5.1.141). Catalysed by heme o synthase: cyoE (i02_0520).
* 3-Phospho-D-glycerate <=> 3-Phospho-D-glyceroyl phosphate. ATP + 3-Phospho-D-glycerate <=> ADP + 3-Phospho-D-glyceroyl phosphate (R01512, EC 2.7.2.3). Catalysed by phosphoglycerate kinase: pgk (i02_3225).
* 3-Phospho-D-glycerate <=> 3-Phosphonooxypyruvate. 3-Phospho-D-glycerate + NAD+ <=> 3-Phosphonooxypyruvate + NADH + H+ (R01513, EC 1.1.1.95). Catalysed by D-3-phosphoglycerate dehydrogenase / 2-oxoglutarate reductase: i02_3127, serA (i02_3214).
* L-Serine <=> Pyruvate. L-Serine <=> Pyruvate + Ammonia (R00220, EC 4.3.1.17, 4.3.1.19). Catalysed by L-serine dehydratase: sdaA (i02_2039), sdaB (i02_3089), i02_3558; threonine dehydratase: tdcB (i02_3563), ilvA (i02_4285).
* L-Serine <=> O-Phospho-L-serine. O-Phospho-L-serine + H2O <=> L-Serine + Orthophosphate (R00582, EC 3.1.3.3). Catalysed by phosphoserine phosphatase: serB (i02_4985).
* O-Phospho-L-serine <=> 3-Phosphonooxypyruvate. O-Phospho-L-serine + 2-Oxoglutarate <=> 3-Phosphonooxypyruvate + L-Glutamate (R04173, EC 2.6.1.52). Catalysed by phosphoserine aminotransferase: serC (i02_0957).
* L-Cystathionine <=> L-Homocysteine. L-Cystathionine + H2O <=> L-Homocysteine + Ammonia + Pyruvate (R01286, EC 4.4.1.13). Catalysed by cysteine-S-conjugate beta-lyase: metC (i02_3434); cysteine-S-conjugate beta-lyase: i02_1074, malY (i02_1834), i02_3129.
* L-Homocysteine <=> L-Methionine. 5-Methyltetrahydrofolate + L-Homocysteine <=> Tetrahydrofolate + L-Methionine (R00946, EC 2.1.1.13). Catalysed by 5-methyltetrahydrofolate--homocysteine methyltransferase: metH (i02_4565).
* 2-(2'-Methylthio)ethylmalic acid <=> 3-(2'-Methylthio)ethylmalic acid (R08620, EC 4.2.1.170). Catalysed by 3-isopropylmalate/(R)-2-methylmalate dehydratase large subunit: leuC.
* 2-Oxo-5-methylthiopentanoic acid <=> Homomethionine. 2-Oxo-5-methylthiopentanoic acid + L-Amino acid <=> Homomethionine + 2-Oxo acid (R08622, EC 2.6.1.-). Catalysed by branched-chain amino acid aminotransferase: ilvE.
* L-Homocysteine <=> L-Methionine. 5-Methyltetrahydropteroyltri-L-glutamate + L-Homocysteine <=> Tetrahydropteroyltri-L-glutamate + L-Methionine (R04405, EC 2.1.1.14). Catalysed by 5-methyltetrahydropteroyltriglutamate--homocysteine methyltransferase: metE (i02_4346).
* D-Glycerate <=> 2-Phospho-D-glycerate. D-Glycerate + ATP <=> 2-Phospho-D-glycerate + ADP (R08572, EC 2.7.1.165). Catalysed by glycerate 2-kinase: ybbZ (i02_0604), yhaD (i02_3568).
* 2-Phospho-D-glycerate <=> Phosphoenolpyruvate. 2-Phospho-D-glycerate <=> Phosphoenolpyruvate + H2O (R00658, EC 4.2.1.11). Catalysed by enolase 1/2/3: eno (i02_3069).
* 2-Phospho-D-glycerate <=> 3-Phospho-D-glycerate (R01518, EC 5.4.2.11, 5.4.2.12). Catalysed by 2,3-bisphosphoglycerate-dependent phosphoglycerate mutase: gpmA (i02_0798); 2,3-bisphosphoglycerate-independent phosphoglycerate mutase: yibO (i02_4101); 2,3-bisphosphoglycerate-dependent phosphoglycerate mutase: gpmB (i02_4995).
* Ammonia <=> Carbamoyl phosphate. ATP + Ammonia + HCO3- <=> ADP + Carbamoyl phosphate + H2O (R00150, EC 2.7.2.2). Catalysed by carbamate kinase: i02_0428, arcC (i02_0611), yqeA (i02_3171), i02_4359, i02_4854.
* Ammonia <=> L-Glutamine. L-Glutamine + H2O <=> L-Glutamate + Ammonia (R00256, EC 3.5.1.2, 6.3.5.5). Catalysed by glutaminase: ybaS (i02_0581), yneH (i02_1768); carbamoyl-phosphate synthase large subunit: carB; carbamoyl-phosphate synthase small subunit: carA.
* L-Proline <=> (S)-1-Pyrroline-5-carboxylate. L-Proline + NAD+ <=> (S)-1-Pyrroline-5-carboxylate + NADH + H+ (R01248, EC 1.5.1.2). Catalysed by pyrroline-5-carboxylate reductase: proC (i02_0475).
* L-Proline <=> (S)-1-Pyrroline-5-carboxylate. L-Proline + NADP+ <=> (S)-1-Pyrroline-5-carboxylate + NADPH + H+ (R01251, EC 1.5.1.2). Catalysed by pyrroline-5-carboxylate reductase: proC.
* L-Proline <=> (S)-1-Pyrroline-5-carboxylate. L-Proline + Quinone <=> (S)-1-Pyrroline-5-carboxylate + Hydroquinone (R01253, EC 1.5.5.2). Catalysed by RHH-type transcriptional regulator, proline utilization regulon repressor / proline dehydrogenase / delta 1-pyrroline-5-carboxylate dehydrogenase: putA (i02_1051).
* ATP + Glycerol <=> ADP + sn-Glycerol 3-phosphate (R00847, EC 2.7.1.30). Catalysed by glycerol kinase: glpK (i02_4471).
* Links Glycerol and Glycerone. Glycerol + NAD+ <=> Glycerone + NADH + H+ (R01034, EC 1.1.1.6). Catalysed by glycerol dehydrogenase: gldA (i02_4496).
* Phosphatidate <=> CDP-diacylglycerol. CDP-diacylglycerol + H2O <=> CMP + Phosphatidate (R01797, EC 3.6.1.26). Catalysed by CDP-diacylglycerol pyrophosphatase: cdh (i02_4463).
* CDP-diacylglycerol <=> Phosphatidylserine. CDP-diacylglycerol + L-Serine <=> CMP + Phosphatidylserine (R01800, EC 2.7.8.8). Catalysed by CDP-diacylglycerol---serine O-phosphatidyltransferase: pssA (i02_2906).
* Phosphatidylserine <=> Phosphatidylethanolamine. Phosphatidylserine <=> Phosphatidylethanolamine + CO2 (R02055, EC 4.1.1.65). Catalysed by phosphatidylserine decarboxylase: psd (i02_4755).
* Phosphatidate <=> CDP-diacylglycerol. CTP + Phosphatidate <=> Diphosphate + CDP-diacylglycerol (R01799, EC 2.7.7.41). Catalysed by phosphatidate cytidylyltransferase: cdsA (i02_0195), ynbB (i02_1660).
* Phosphatidate <=> 1-Acyl-sn-glycerol 3-phosphate. Phosphatidate + CoA <=> 1-Acyl-sn-glycerol 3-phosphate + Acyl-CoA (R02241, EC 2.3.1.51). Catalysed by 1-acyl-sn-glycerol-3-phosphate acyltransferase: plsC (i02_3450).
* 1,2-Diacyl-sn-glycerol <=> Phosphatidate. ATP + 1,2-Diacyl-sn-glycerol <=> ADP + Phosphatidate (R02240, EC 2.7.1.107). Catalysed by diacylglycerol kinase (ATP): dgkA (i02_4598).
* Phosphatidylcholine <=> (9Z,12Z,15Z)-Octadecatrienoic acid. Phosphatidylcholine + H2O <=> 1-Acyl-sn-glycero-3-phosphocholine + (9Z,12Z,15Z)-Octadecatrienoic acid (R07859, EC 3.1.1.4). Catalysed by phospholipase A1/A2: pldA (i02_4336).
* Phosphatidylcholine <=> (9Z,12Z,15Z)-Octadecatrienoic acid. Phosphatidylcholine + H2O <=> 2-Acyl-sn-glycero-3-phosphocholine + (9Z,12Z,15Z)-Octadecatrienoic acid (R07860, EC 3.1.1.32). Catalysed by phospholipase A1/A2: pldA.
* ADP <=> ATP. ATP + NDP <=> ADP + Nucleoside triphosphate (R00331, EC 2.7.4.6). Catalysed by nucleoside-diphosphate kinase: ndk (i02_2836).
* L-Glutamate 5-semialdehyde <=> L-Glutamyl 5-phosphate. L-Glutamate 5-semialdehyde + Orthophosphate + NADP+ <=> L-Glutamyl 5-phosphate + NADPH + H+ (R03313, EC 1.2.1.41). Catalysed by glutamate-5-semialdehyde dehydrogenase: proA (i02_0369).

This pathway is Biosynthesis of secondary metabolites - Escherichia coli clone D i2.
KEGG pathway eld01110
